Aromatic Acid Breakdown in an organism or community that the file does not name
Subsystem of SRR9220406.asm1 (Gibbons-Lab/2021_microbiome_course_data), a genome-scale metabolic model of an organism or community that the file does not name. It holds 4 reactions and 8 genes.
The model file names no subsystems; reactions are grouped by the subsystem or pathway that their identifiers have in BiGG, VMH, KEGG or MetaCyc, so a group may be only a fragment of its pathway.

reaction | equation | compartment | EC | gene rule | PMID
HPA permease | 3 Hydroxyphenylacetic acid C8H8O3 [periplasm] + H+ [periplasm] => 3 Hydroxyphenylacetic acid C8H8O3 [cytosol] + H+ [cytosol] | several | - | k141_163_32 | -
HPA monooxygenase | 3 Hydroxyphenylacetic acid C8H8O3 + H+ + NADH + O2 => 3-4-Dihydroxyphenylacetate + H2O + NAD+ | cytosol | 1.14.13.3, 1.14.14.9 | k141_163_34 and k141_163_35 | -
OPET decarboxylase | 5-Carboxy-2-oxohept-3-enedioate + H+ => 2-Hydroxyhepta-2-4-dienedioate + CO2 | cytosol | - | k141_163_26 | -
Phenylacetic acid transport via outer membrane porin | Phenylacetic acid [extracellular space] <=> Phenylacetic acid [periplasm] | several | - | k141_101_148 or k141_152_131 or k141_197_58 or k141_21_85 | -